A KEGG organism pathway
Organism: Methanimicrococcus hongohii (Prokaryotes > Archaea > Methanobacteriota > Methanimicrococcus)
The steps and any description are KEGG's general ones. This genome's genes are matched to them by orthology.
Only part of this genome's gene assignments is listed here.

Reaction sequence 1:
1. Pyruvate => (S)-2-Acetolactate. (S)-2-Acetolactate + CO2 <=> 2 Pyruvate (R00226, EC 2.2.1.6). Catalysed by acetolactate synthase I/II/III large subunit: ilvB (MmiHf6_16720); acetolactate synthase I/III small subunit: ilvH (MmiHf6_16730).
2. (S)-2-Acetolactate <=> 3-Hydroxy-3-methyl-2-oxobutanoic acid (R05071, EC 1.1.1.86). Catalysed by ketol-acid reductoisomerase: ilvC (MmiHf6_16740).
3. 3-Hydroxy-3-methyl-2-oxobutanoic acid => (R)-2,3-Dihydroxy-3-methylbutanoate. (R)-2,3-Dihydroxy-3-methylbutanoate + NADP+ <=> 3-Hydroxy-3-methyl-2-oxobutanoic acid + NADPH + H+ (R04440, EC 1.1.1.86). Catalysed by ketol-acid reductoisomerase: ilvC.
- Alternative to steps 2-3: (S)-2-Acetolactate => (R)-2,3-Dihydroxy-3-methylbutanoate. (R)-2,3-Dihydroxy-3-methylbutanoate + NADP+ <=> (S)-2-Acetolactate + NADPH + H+ (R04439, EC 1.1.1.86). Catalysed by ketol-acid reductoisomerase: ilvC.
4. (R)-2,3-Dihydroxy-3-methylbutanoate => 3-Methyl-2-oxobutanoic acid. (R)-2,3-Dihydroxy-3-methylbutanoate <=> 3-Methyl-2-oxobutanoic acid + H2O (R04441, EC 4.2.1.9). Catalysed by dihydroxy-acid dehydratase: ilvD (MmiHf6_08290).
5. 3-Methyl-2-oxobutanoic acid <=> L-Valine. L-Valine + 2-Oxoglutarate <=> 3-Methyl-2-oxobutanoic acid + L-Glutamate (R01214, EC 2.6.1.42). Catalysed by branched-chain amino acid aminotransferase: MmiHf6_11070.
6. New starting compound: 2-Oxobutanoate => (S)-2-Aceto-2-hydroxybutanoate. Pyruvate + 2-Oxobutanoate <=> (S)-2-Aceto-2-hydroxybutanoate + CO2 (R08648, EC 2.2.1.6). Catalysed by acetolactate synthase I/II/III large subunit: ilvB; acetolactate synthase I/III small subunit: ilvH.
7. (S)-2-Aceto-2-hydroxybutanoate <=> (R)-3-Hydroxy-3-methyl-2-oxopentanoate (R05069, EC 1.1.1.86). Catalysed by ketol-acid reductoisomerase: ilvC.
8. (R)-3-Hydroxy-3-methyl-2-oxopentanoate => (R)-2,3-Dihydroxy-3-methylpentanoate. (R)-2,3-Dihydroxy-3-methylpentanoate + NADP+ <=> (R)-3-Hydroxy-3-methyl-2-oxopentanoate + NADPH + H+ (R05068, EC 1.1.1.86). Catalysed by ketol-acid reductoisomerase: ilvC.
9. (R)-2,3-Dihydroxy-3-methylpentanoate => (S)-3-Methyl-2-oxopentanoic acid. (R)-2,3-Dihydroxy-3-methylpentanoate <=> (S)-3-Methyl-2-oxopentanoic acid + H2O (R05070, EC 4.2.1.9). Catalysed by dihydroxy-acid dehydratase: ilvD.
10. (S)-3-Methyl-2-oxopentanoic acid <=> L-Isoleucine. L-Isoleucine + 2-Oxoglutarate <=> (S)-3-Methyl-2-oxopentanoic acid + L-Glutamate (R02199, EC 2.6.1.42). Catalysed by branched-chain amino acid aminotransferase: MmiHf6_11070.

Reaction sequence 2:
1. L-Glutamate => N-Acetyl-L-glutamate. Acetyl-CoA + L-Glutamate <=> CoA + N-Acetyl-L-glutamate (R00259, EC 2.3.1.1). Catalysed by amino-acid N-acetyltransferase: argA (MmiHf6_09660), MmiHf6_13120; glutamate N-acetyltransferase / amino-acid N-acetyltransferase: argJ (MmiHf6_05610).
2. N-Acetyl-L-glutamate => N-Acetyl-L-glutamate 5-phosphate. ATP + N-Acetyl-L-glutamate <=> ADP + N-Acetyl-L-glutamate 5-phosphate (R02649, EC 2.7.2.8). Catalysed by acetylglutamate kinase: argB_2 (MmiHf6_13190).
3. N-Acetyl-L-glutamate 5-phosphate => N-Acetyl-L-glutamate 5-semialdehyde. N-Acetyl-L-glutamate 5-semialdehyde + Orthophosphate + NADP+ <=> N-Acetyl-L-glutamate 5-phosphate + NADPH + H+ (R03443, EC 1.2.1.38). Catalysed by N-acetyl-gamma-glutamyl-phosphate reductase: argC (MmiHf6_05600).
4. N-Acetyl-L-glutamate 5-semialdehyde => N-Acetylornithine. N-Acetylornithine + 2-Oxoglutarate <=> N-Acetyl-L-glutamate 5-semialdehyde + L-Glutamate (R02283, EC 2.6.1.11). Catalysed by acetylornithine/N-succinyldiaminopimelate aminotransferase: argD (MmiHf6_09710).
5. N-Acetylornithine => L-Ornithine. N-Acetylornithine + L-Glutamate <=> L-Ornithine + N-Acetyl-L-glutamate (R02282, EC 2.3.1.35). Catalysed by glutamate N-acetyltransferase / amino-acid N-acetyltransferase: argJ.

Reaction sequence 3:
1. Pyruvate => (R)-2-Methylmalate. Acetyl-CoA + Pyruvate + H2O <=> (R)-2-Methylmalate + CoA (R07399, EC 2.3.3.21). Catalysed by (R)-citramalate synthase: leuA_3 (MmiHf6_16710).
2. (R)-2-Methylmalate => 2-Methylmaleate. (R)-2-Methylmalate <=> 2-Methylmaleate + H2O (R03896, EC 4.2.1.35). Catalysed by 3-isopropylmalate/(R)-2-methylmalate dehydratase large subunit: leuC_2 (MmiHf6_03770), dmdA (MmiHf6_03920); 3-isopropylmalate/(R)-2-methylmalate dehydratase small subunit: dmdB_2 (MmiHf6_03930), dmdB_3 (MmiHf6_13150).
3. 2-Methylmaleate => D-erythro-3-Methylmalate. 2-Methylmaleate + H2O <=> D-erythro-3-Methylmalate (R03898, EC 4.2.1.35). Catalysed by 3-isopropylmalate/(R)-2-methylmalate dehydratase large subunit: leuC_2, dmdA; 3-isopropylmalate/(R)-2-methylmalate dehydratase small subunit: dmdB_2, dmdB_3.
4. D-erythro-3-Methylmalate => 2-Oxobutanoate. 2-Oxobutanoate + CO2 + NADH + H+ <=> D-erythro-3-Methylmalate + NAD+ (R00994, EC 1.1.1.85). Catalysed by 3-isopropylmalate dehydrogenase: dmlA (MmiHf6_13160).

Reaction sequence 4:
1. L-Glutamate => L-Glutamyl 5-phosphate. ATP + L-Glutamate <=> ADP + L-Glutamyl 5-phosphate (R00239, EC 2.7.2.11). Catalysed by glutamate 5-kinase: proB (MmiHf6_09100).
2. L-Glutamyl 5-phosphate => L-Glutamate 5-semialdehyde. L-Glutamate 5-semialdehyde + Orthophosphate + NADP+ <=> L-Glutamyl 5-phosphate + NADPH + H+ (R03313, EC 1.2.1.41). Catalysed by glutamate-5-semialdehyde dehydrogenase: proA (MmiHf6_09110).
3. L-Glutamate 5-semialdehyde => (S)-1-Pyrroline-5-carboxylate. L-Glutamate 5-semialdehyde <=> (S)-1-Pyrroline-5-carboxylate + H2O (R03314). Non-enzymatic.
4. (S)-1-Pyrroline-5-carboxylate => L-Proline. L-Proline + NADP+ <=> (S)-1-Pyrroline-5-carboxylate + NADPH + H+ (R01251, EC 1.5.1.2). Catalysed by pyrroline-5-carboxylate reductase: proC_1 (MmiHf6_09090), proC_2 (MmiHf6_13280).

Reaction sequence 5:
1. D-Fructose 6-phosphate <=> D-arabino-Hex-3-ulose 6-phosphate. D-arabino-Hex-3-ulose 6-phosphate <=> D-Fructose 6-phosphate (R05339, EC 5.3.1.27). Catalysed by 6-phospho-3-hexuloisomerase: hxlB (MmiHf6_03370); 3-hexulose-6-phosphate synthase / 6-phospho-3-hexuloisomerase: ulaD_1 (MmiHf6_08380).
2. D-arabino-Hex-3-ulose 6-phosphate <=> D-Ribulose 5-phosphate. D-Ribulose 5-phosphate + Formaldehyde <=> D-arabino-Hex-3-ulose 6-phosphate (R05338, EC 4.1.2.43). Catalysed by bifunctional enzyme Fae/Hps: ulaD_2 (MmiHf6_11280); 3-hexulose-6-phosphate synthase / 6-phospho-3-hexuloisomerase: ulaD_1.
3. D-Ribulose 5-phosphate <=> D-Ribose 5-phosphate. D-Ribose 5-phosphate <=> D-Ribulose 5-phosphate (R01056, EC 5.3.1.6). Catalysed by ribose 5-phosphate isomerase A: rpiA (MmiHf6_09400).

Reaction sequence 6:
1. Carbamoyl phosphate + L-Ornithine => L-Citrulline. Carbamoyl phosphate + L-Ornithine <=> Orthophosphate + L-Citrulline (R01398, EC 2.1.3.3). Catalysed by ornithine carbamoyltransferase: argF (MmiHf6_01860).
2. L-Citrulline + L-Aspartate => N-(L-Arginino)succinate. ATP + L-Citrulline + L-Aspartate <=> AMP + Diphosphate + N-(L-Arginino)succinate (R01954, EC 6.3.4.5). Catalysed by argininosuccinate synthase: argG (MmiHf6_08220).
3. N-(L-Arginino)succinate => L-Arginine + Fumarate. N-(L-Arginino)succinate <=> Fumarate + L-Arginine (R01086, EC 4.3.2.1). Catalysed by argininosuccinate lyase: argH (MmiHf6_05830).

Reaction sequence 7 (genes listed for only part of it):
1. L-Aspartate => 4-Phospho-L-aspartate. ATP + L-Aspartate <=> ADP + 4-Phospho-L-aspartate (R00480, EC 2.7.2.4). Catalysed by aspartate kinase: thrA (MmiHf6_10360).
2. 4-Phospho-L-aspartate => L-Aspartate 4-semialdehyde. L-Aspartate 4-semialdehyde + Orthophosphate + NADP+ <=> 4-Phospho-L-aspartate + NADPH + H+ (R02291, EC 1.2.1.11). Catalysed by aspartate-semialdehyde dehydrogenase: asd2 (MmiHf6_00400).
3. L-Aspartate 4-semialdehyde => (2S,4S)-4-Hydroxy-2,3,4,5-tetrahydrodipicolinate. L-Aspartate 4-semialdehyde + Pyruvate <=> (2S,4S)-4-Hydroxy-2,3,4,5-tetrahydrodipicolinate + H2O (R10147, EC 4.3.3.7). Catalysed by 4-hydroxy-tetrahydrodipicolinate synthase: dapA (MmiHf6_16630).
4. (2S,4S)-4-Hydroxy-2,3,4,5-tetrahydrodipicolinate => 2,3,4,5-Tetrahydrodipicolinate. 2,3,4,5-Tetrahydrodipicolinate + NAD+ + H2O <=> (2S,4S)-4-Hydroxy-2,3,4,5-tetrahydrodipicolinate + NADH + H+ (R04198, EC 1.17.1.8). Catalysed by 4-hydroxy-tetrahydrodipicolinate reductase: dapB (MmiHf6_16640). Alternatively: 2,3,4,5-Tetrahydrodipicolinate + NADP+ + H2O <=> (2S,4S)-4-Hydroxy-2,3,4,5-tetrahydrodipicolinate + NADPH + H+ (R04199, EC 1.17.1.8). Catalysed by 4-hydroxy-tetrahydrodipicolinate reductase: dapB.
5. 2,3,4,5-Tetrahydrodipicolinate => LL-2,6-Diaminoheptanedioate. LL-2,6-Diaminoheptanedioate + 2-Oxoglutarate <=> 2,3,4,5-Tetrahydrodipicolinate + L-Glutamate + H2O (R07613, EC 2.6.1.83). Catalysed by LL-diaminopimelate aminotransferase: dapL (MmiHf6_03050).
6. LL-2,6-Diaminoheptanedioate => meso-2,6-Diaminoheptanedioate. Reaction R02735.
7. meso-2,6-Diaminoheptanedioate => L-Lysine. meso-2,6-Diaminoheptanedioate <=> L-Lysine + CO2 (R00451, EC 4.1.1.20). Catalysed by diaminopimelate decarboxylase: lysA (MmiHf6_10480).

Reaction sequence 8 (genes listed for only part of it):
1. 5-Phospho-alpha-D-ribose 1-diphosphate => 1-(5-Phospho-D-ribosyl)-ATP. 1-(5-Phospho-D-ribosyl)-ATP + Diphosphate <=> ATP + 5-Phospho-alpha-D-ribose 1-diphosphate (R01071, EC 2.4.2.17). Catalysed by ATP phosphoribosyltransferase: hisG (MmiHf6_07960).
2. 1-(5-Phospho-D-ribosyl)-ATP => Phosphoribosyl-AMP. 1-(5-Phospho-D-ribosyl)-ATP + H2O <=> Phosphoribosyl-AMP + Diphosphate (R04035, EC 3.6.1.31). Catalysed by phosphoribosyl-ATP pyrophosphohydrolase: hisE (MmiHf6_03760).
3. Phosphoribosyl-AMP => 5-(5-Phospho-D-ribosylaminoformimino)-1-(5-phosphoribosyl)-imidazole-4-carboxamide. Phosphoribosyl-AMP + H2O <=> 5-(5-Phospho-D-ribosylaminoformimino)-1-(5-phosphoribosyl)-imidazole-4-carboxamide (R04037, EC 3.5.4.19). Catalysed by phosphoribosyl-AMP cyclohydrolase: hisI (MmiHf6_06250).
4. 5-(5-Phospho-D-ribosylaminoformimino)-1-(5-phosphoribosyl)-imidazole-4-carboxamide <=> N-(5'-Phospho-D-1'-ribulosylformimino)-5-amino-1-(5''-phospho-D-ribosyl)-4-imidazolecarboxamide (R04640, EC 5.3.1.16). Catalysed by phosphoribosylformimino-5-aminoimidazole carboxamide ribotide isomerase: hisA (MmiHf6_07950).
5. N-(5'-Phospho-D-1'-ribulosylformimino)-5-amino-1-(5''-phospho-D-ribosyl)-4-imidazolecarboxamide => D-erythro-1-(Imidazol-4-yl)glycerol 3-phosphate. N-(5'-Phospho-D-1'-ribulosylformimino)-5-amino-1-(5''-phospho-D-ribosyl)-4-imidazolecarboxamide + L-Glutamine <=> D-erythro-1-(Imidazol-4-yl)glycerol 3-phosphate + 1-(5'-Phosphoribosyl)-5-amino-4-imidazolecarboxamide + L-Glutamate (R04558, EC 4.3.2.10). Catalysed by imidazole glycerol-phosphate synthase subunit HisF: hisF (MmiHf6_08490).
6. D-erythro-1-(Imidazol-4-yl)glycerol 3-phosphate => 3-(Imidazol-4-yl)-2-oxopropyl phosphate. D-erythro-1-(Imidazol-4-yl)glycerol 3-phosphate <=> 3-(Imidazol-4-yl)-2-oxopropyl phosphate + H2O (R03457, EC 4.2.1.19). Catalysed by imidazoleglycerol-phosphate dehydratase: hisB (MmiHf6_07940).
7. 3-(Imidazol-4-yl)-2-oxopropyl phosphate => L-Histidinol phosphate. L-Histidinol phosphate + 2-Oxoglutarate <=> 3-(Imidazol-4-yl)-2-oxopropyl phosphate + L-Glutamate (R03243, EC 2.6.1.9). Catalysed by histidinol-phosphate aminotransferase: hisC_1 (MmiHf6_09700).
8. L-Histidinol phosphate => L-Histidinol. Reaction R03013.
9. L-Histidinol => L-Histidinal. L-Histidinol + NAD+ <=> L-Histidinal + NADH + H+ (R03012, EC 1.1.1.23). Catalysed by histidinol dehydrogenase: hisD (MmiHf6_15030).
10. L-Histidinal => L-Histidine. L-Histidinal + H2O + NAD+ <=> L-Histidine + NADH + H+ (R01163, EC 1.1.1.23). Catalysed by histidinol dehydrogenase: hisD.

Reaction sequence 9 (genes listed for only part of it):
1. Glycerone phosphate <=> D-Glyceraldehyde 3-phosphate. D-Glyceraldehyde 3-phosphate <=> Glycerone phosphate (R01015, EC 5.3.1.1). Catalysed by triosephosphate isomerase (TIM): tpiA (MmiHf6_11310).
2. D-Glyceraldehyde 3-phosphate <=> 3-Phospho-D-glyceroyl phosphate. D-Glyceraldehyde 3-phosphate + Orthophosphate + NAD+ <=> 3-Phospho-D-glyceroyl phosphate + NADH + H+ (R01061, EC 1.2.1.59). Catalysed by glyceraldehyde-3-phosphate dehydrogenase (NAD(P)+) (phosphorylating): MmiHf6_05030. Alternatively: D-Glyceraldehyde 3-phosphate + Orthophosphate + NADP+ <=> 3-Phospho-D-glyceroyl phosphate + NADPH + H+ (R01063, EC 1.2.1.59). Catalysed by glyceraldehyde-3-phosphate dehydrogenase (NAD(P)+) (phosphorylating): MmiHf6_05030.
3. 3-Phospho-D-glyceroyl phosphate <=> 3-Phospho-D-glycerate. ATP + 3-Phospho-D-glycerate <=> ADP + 3-Phospho-D-glyceroyl phosphate (R01512, EC 2.7.2.3). Catalysed by phosphoglycerate kinase: pgk (MmiHf6_16670).
4. 3-Phospho-D-glycerate <=> 2-Phospho-D-glycerate. 2-Phospho-D-glycerate <=> 3-Phospho-D-glycerate (R01518, EC 5.4.2.12). Catalysed by 2,3-bisphosphoglycerate-independent phosphoglycerate mutase: gpmI_2 (MmiHf6_14160); 2,3-bisphosphoglycerate-independent phosphoglycerate mutase: apgM (MmiHf6_10370).
5. 2-Phospho-D-glycerate <=> Phosphoenolpyruvate. 2-Phospho-D-glycerate <=> Phosphoenolpyruvate + H2O (R00658, EC 4.2.1.11). Catalysed by enolase 1/2/3: eno (MmiHf6_03140).
6. Phosphoenolpyruvate => Pyruvate. Reaction R00200.

Reaction sequence 10 (genes listed for only part of it):
1. Phosphoenolpyruvate + D-Erythrose 4-phosphate => 2-Dehydro-3-deoxy-D-arabino-heptonate 7-phosphate. Reaction R01826.
2. 2-Dehydro-3-deoxy-D-arabino-heptonate 7-phosphate => 3-Dehydroquinate. Reaction R03083.
3. 3-Dehydroquinate => 3-Dehydroshikimate. 3-Dehydroquinate <=> 3-Dehydroshikimate + H2O (R03084, EC 4.2.1.10). Catalysed by 3-dehydroquinate dehydratase I: quiB (MmiHf6_11130).
4. 3-Dehydroshikimate => Shikimate. Shikimate + NADP+ <=> 3-Dehydroshikimate + NADPH + H+ (R02413, EC 1.1.1.25). Catalysed by shikimate dehydrogenase: aroE (MmiHf6_11140).
5. Shikimate => Shikimate 3-phosphate. ATP + Shikimate <=> ADP + Shikimate 3-phosphate (R02412, EC 2.7.1.71). Catalysed by shikimate kinase: thrB (MmiHf6_03740), aroK (MmiHf6_06790).
6. Shikimate 3-phosphate => 5-O-(1-Carboxyvinyl)-3-phosphoshikimate. Phosphoenolpyruvate + Shikimate 3-phosphate <=> Orthophosphate + 5-O-(1-Carboxyvinyl)-3-phosphoshikimate (R03460, EC 2.5.1.19). Catalysed by 3-phosphoshikimate 1-carboxyvinyltransferase: aroA (MmiHf6_13300).
7. 5-O-(1-Carboxyvinyl)-3-phosphoshikimate => Chorismate. 5-O-(1-Carboxyvinyl)-3-phosphoshikimate <=> Chorismate + Orthophosphate (R01714, EC 4.2.3.5). Catalysed by chorismate synthase: aroC (MmiHf6_15960).

Reaction sequence 11 (genes listed for only part of it):
1. L-Aspartate => 4-Phospho-L-aspartate. Reaction R00480 (thrA), as in step 1 of reaction sequence 7.
2. 4-Phospho-L-aspartate => L-Aspartate 4-semialdehyde. Reaction R02291 (asd2), as in step 2 of reaction sequence 7.
3. L-Aspartate 4-semialdehyde => L-Homoserine. L-Homoserine + NAD+ <=> L-Aspartate 4-semialdehyde + NADH + H+ (R01773, EC 1.1.1.3). Catalysed by homoserine dehydrogenase: hom (MmiHf6_17630). Alternatively: L-Homoserine + NADP+ <=> L-Aspartate 4-semialdehyde + NADPH + H+ (R01775, EC 1.1.1.3). Catalysed by homoserine dehydrogenase: hom.
4. L-Homoserine => O-Succinyl-L-homoserine. Reaction R01777.
5. O-Succinyl-L-homoserine => L-Cystathionine. Reaction R03260.
6. From the product of step 3: L-Homoserine => O-Phospho-L-homoserine. Reaction R01771.
7. O-Phospho-L-homoserine => L-Cystathionine. Reaction R13363.
8. L-Cystathionine => L-Homocysteine. Reaction R01286.
9. L-Homocysteine => L-Methionine. 5-Methyltetrahydropteroyltri-L-glutamate + L-Homocysteine <=> Tetrahydropteroyltri-L-glutamate + L-Methionine (R04405, EC 2.1.1.14). Catalysed by 5-methyltetrahydropteroyltriglutamate--homocysteine methyltransferase: MmiHf6_15200.

Reaction sequence 12:
1. Chorismate <=> Prephenate (R01715, EC 5.4.99.5). Catalysed by chorismate mutase: MmiHf6_03820.
2. Prephenate => Phenylpyruvate. Prephenate <=> Phenylpyruvate + H2O + CO2 (R01373, EC 4.2.1.51). Catalysed by prephenate dehydratase: pheA (MmiHf6_16660).
3. Phenylpyruvate => L-Phenylalanine. L-Phenylalanine + 2-Oxoglutarate <=> Phenylpyruvate + L-Glutamate (R00694, EC 2.6.1.1, 2.6.1.9). Catalysed by aspartate aminotransferase: aspC_1 (MmiHf6_03360), aspC_2 (MmiHf6_07040); histidinol-phosphate aminotransferase: hisC_1.

Reaction sequence 13 (genes listed for only part of it):
1. 3-Phospho-D-glycerate <=> 3-Phosphonooxypyruvate. 3-Phospho-D-glycerate + NAD+ <=> 3-Phosphonooxypyruvate + NADH + H+ (R01513, EC 1.1.1.95). Catalysed by D-3-phosphoglycerate dehydrogenase / 2-oxoglutarate reductase: serA (MmiHf6_08690).
2. 3-Phosphonooxypyruvate <=> O-Phospho-L-serine. Reaction R04173.
3. O-Phospho-L-serine => L-Serine. O-Phospho-L-serine + H2O <=> L-Serine + Orthophosphate (R00582, EC 3.1.3.3). Catalysed by phosphoserine phosphatase: serB2 (MmiHf6_08770).

Reaction sequence 14 (genes listed for only part of it):
1. Oxaloacetate + Acetyl-CoA => Citrate. Citrate + CoA <=> Acetyl-CoA + H2O + Oxaloacetate (R00351, EC 2.3.3.5). Catalysed by 2-methylcitrate synthase: MmiHf6_11670.
2. Citrate => Isocitrate. Reaction R01325 then R01900 or R01324.
3. Isocitrate => 2-Oxoglutarate. Isocitrate + NAD+ <=> 2-Oxoglutarate + CO2 + NADH + H+ (R00709, EC 1.1.1.41). Catalysed by isocitrate dehydrogenase (NAD+): hicd_2 (MmiHf6_15750).

Further reactions:
- N-Succinyl-2-L-amino-6-oxoheptanedioate => N-Succinyl-LL-2,6-diaminoheptanedioate. N-Succinyl-LL-2,6-diaminoheptanedioate + 2-Oxoglutarate <=> N-Succinyl-2-L-amino-6-oxoheptanedioate + L-Glutamate (R04475, EC 2.6.1.17). Catalysed by acetylornithine/N-succinyldiaminopimelate aminotransferase: argD.
- L-Methionine => S-Adenosyl-L-methionine. Orthophosphate + Diphosphate + S-Adenosyl-L-methionine <=> ATP + L-Methionine + H2O (R00177, EC 2.5.1.6). Catalysed by S-adenosylmethionine synthetase: mat (MmiHf6_07970).
- Indoleglycerol phosphate => L-Tryptophan. L-Serine + Indoleglycerol phosphate <=> L-Tryptophan + D-Glyceraldehyde 3-phosphate + H2O (R02722, EC 4.2.1.20). Catalysed by tryptophan synthase beta chain: trpB (MmiHf6_01640).
- 2-Oxoglutarate + Acetyl-CoA => (R)-2-Hydroxybutane-1,2,4-tricarboxylate. Acetyl-CoA + H2O + 2-Oxoglutarate <=> (R)-2-Hydroxybutane-1,2,4-tricarboxylate + CoA (R00271, EC 2.3.3.14). Catalysed by methanogen homocitrate synthase: leuA_1 (MmiHf6_03460).
- (R)-2-Hydroxybutane-1,2,4-tricarboxylate => (Z)-But-1-ene-1,2,4-tricarboxylate. (R)-2-Hydroxybutane-1,2,4-tricarboxylate <=> (Z)-But-1-ene-1,2,4-tricarboxylate + H2O (R03444, EC 4.2.1.114). Catalysed by methanogen homoaconitase large subunit: leuC_1 (MmiHf6_03300); methanogen homoaconitase small subunit: dmdB_1 (MmiHf6_03250).
- (Z)-But-1-ene-1,2,4-tricarboxylate => Homoisocitrate. Homoisocitrate <=> (Z)-But-1-ene-1,2,4-tricarboxylate + H2O (R04371, EC 4.2.1.114). Catalysed by methanogen homoaconitase large subunit: leuC_1; methanogen homoaconitase small subunit: dmdB_1.
- (R)-2-Hydroxybutane-1,2,4-tricarboxylate <=> Homoisocitrate (R09720, EC 4.2.1.114). Catalysed by methanogen homoaconitase large subunit: leuC_1; methanogen homoaconitase small subunit: dmdB_1.
- Homoisocitrate => 2-Oxoadipate. Homoisocitrate + NAD+ <=> 2-Oxoadipate + CO2 + NADH + H+ (R01934, EC 1.1.1.87). Catalysed by methanogen homoisocitrate dehydrogenase: hicd_1 (MmiHf6_03260).
- O-Phospho-L-homoserine => L-Threonine. O-Phospho-L-homoserine + H2O <=> L-Threonine + Orthophosphate (R01466, EC 4.2.3.1). Catalysed by threonine synthase: thrC_1 (MmiHf6_01620).
- D-Fructose 1,6-bisphosphate <=> D-Glyceraldehyde 3-phosphate. D-Fructose 1,6-bisphosphate <=> Glycerone phosphate + D-Glyceraldehyde 3-phosphate (R01068, EC 4.1.2.13). Catalysed by fructose-bisphosphate aldolase / 6-deoxy-5-ketofructose 1-phosphate synthase: fbaB (MmiHf6_17900); fructose-bisphosphate aldolase / 2-amino-3,7-dideoxy-D-threo-hept-6-ulosonate synthase: griI (MmiHf6_11930).
- 3-(4-Hydroxyphenyl)pyruvate => L-Tyrosine. L-Tyrosine + 2-Oxoglutarate <=> 3-(4-Hydroxyphenyl)pyruvate + L-Glutamate (R00734, EC 2.6.1.1, 2.6.1.9). Catalysed by aspartate aminotransferase: aspC_1, aspC_2; histidinol-phosphate aminotransferase: hisC_1.
- L-Arogenate => L-Phenylalanine. L-Arogenate <=> L-Phenylalanine + H2O + CO2 (R00691, EC 4.2.1.51). Catalysed by prephenate dehydratase: pheA.
- D-Ribose 5-phosphate => 5-Phospho-alpha-D-ribose 1-diphosphate. ATP + D-Ribose 5-phosphate <=> AMP + 5-Phospho-alpha-D-ribose 1-diphosphate (R01049, EC 2.7.6.1). Catalysed by ribose-phosphate pyrophosphokinase: prs (MmiHf6_07590).
- Pyruvate => Oxaloacetate. ATP + Pyruvate + HCO3- <=> ADP + Orthophosphate + Oxaloacetate (R00344, EC 6.4.1.1). Catalysed by pyruvate carboxylase subunit A: accC (MmiHf6_15490); pyruvate carboxylase subunit B: oadA (MmiHf6_15480).
- 3-Methyl-2-oxobutanoic acid => alpha-Isopropylmalate. alpha-Isopropylmalate + CoA <=> Acetyl-CoA + 3-Methyl-2-oxobutanoic acid + H2O (R01213, EC 2.3.3.13). Catalysed by 2-isopropylmalate synthase: leuA_2 (MmiHf6_11220).
- alpha-Isopropylmalate => (2R,3S)-3-Isopropylmalate. (2R,3S)-3-Isopropylmalate <=> alpha-Isopropylmalate (R10170, EC 4.2.1.33). Catalysed by 3-isopropylmalate/(R)-2-methylmalate dehydratase large subunit: leuC_2, dmdA; 3-isopropylmalate/(R)-2-methylmalate dehydratase small subunit: dmdB_2, dmdB_3.
- (2R,3S)-3-Isopropylmalate => 4-Methyl-2-oxopentanoate. (2R,3S)-3-Isopropylmalate + NAD+ <=> 4-Methyl-2-oxopentanoate + CO2 + NADH + H+ (R10052, EC 1.1.1.85). Catalysed by 3-isopropylmalate dehydrogenase: dmlA.
- L-Aspartate <=> Oxaloacetate. L-Aspartate + 2-Oxoglutarate <=> Oxaloacetate + L-Glutamate (R00355, EC 2.6.1.1). Catalysed by aspartate aminotransferase: aspC_1, aspC_2.
- L-Glutamate => L-Glutamine. ATP + L-Glutamate + Ammonia <=> ADP + Orthophosphate + L-Glutamine (R00253, EC 6.3.1.2). Catalysed by glutamine synthetase: glnA (MmiHf6_17520).
- L-Glutamine => L-Glutamate. 2 L-Glutamate + NADP+ <=> L-Glutamine + 2-Oxoglutarate + NADPH + H+ (R00114, EC 1.4.1.13). Catalysed by glutamate synthase (NADPH) small chain: gltD (MmiHf6_02150).
- Glycine <=> L-Serine. 5,10-Methylenetetrahydrofolate + Glycine + H2O <=> Tetrahydrofolate + L-Serine (R00945, EC 2.1.2.1). Catalysed by glycine hydroxymethyltransferase: glyA (MmiHf6_18140).
- (S)-1-Pyrroline-5-carboxylate => L-Proline. L-Proline + NAD+ <=> (S)-1-Pyrroline-5-carboxylate + NADH + H+ (R01248, EC 1.5.1.2). Catalysed by pyrroline-5-carboxylate reductase: proC_1, proC_2.
- L-Histidinol => L-Histidine. L-Histidinol + 2 NAD+ + H2O <=> L-Histidine + 2 NADH + 2 H+ (R01158, EC 1.1.1.23). Catalysed by histidinol dehydrogenase: hisD.
- L-Leucine <=> 4-Methyl-2-oxopentanoate. L-Leucine + 2-Oxoglutarate <=> 4-Methyl-2-oxopentanoate + L-Glutamate (R01090, EC 2.6.1.42). Catalysed by branched-chain amino acid aminotransferase: MmiHf6_11070.

Name of this pathway: Biosynthesis of amino acids - Methanimicrococcus hongohii
KEGG pathway mehf01230
Class: Pathway map

This map presents a modular architecture of the biosynthesis pathways of twenty amino acids, which may be viewed as consisting of the core part and its extensions. The core part is the KEGG module for conversion of three-carbon compounds from glyceraldehyde-3P to pyruvate, together with the pathways around serine and glycine. This KEGG module is the most conserved one in the KEGG MODULE database and is found in almost all the completely sequenced genomes. The extensions are the pathways containing the reaction modules RM001, RM033, RM032, and RM002 for biosynthesis of branched-chain amino acids (left) and basic amino acids (bottom), and the pathways for biosynthesis of histidine and aromatic amino acids (top right). It is interesting to note that the so-called essential amino acids that cannot be synthesized in human and other organisms generally appear in these extensions. Furthermore, the bottom extension of basic amino acids appears to be most divergent containing multiple pathways for lysine biosynthesis and multiple gene sets for arginine biosynthesis.

Modules complete in this genome:
- Valine/isoleucine biosynthesis, pyruvate => valine / 2-oxobutanoate => isoleucine (M00019)
- Ornithine biosynthesis, glutamate => ornithine (M00028)
- PRPP biosynthesis, ribose-5P => PRPP (M00005)
- Proline biosynthesis, glutamate => proline (M00015)
- Isoleucine biosynthesis, pyruvate => 2-oxobutanoate (M00535)
- 2-Oxocarboxylic acid chain extension, 2-oxoglutarate => 2-oxoadipate => 2-oxopimelate => 2-oxosuberate (M00608)
- Pentose phosphate pathway, archaea, fructose-6P => ribose-5P (M00580)
- Leucine biosynthesis, 2-oxoisovalerate => 2-oxoisocaproate (M00432)
- Arginine biosynthesis, ornithine => arginine (M00844)
